Carbon metabolism - Nitratidesulfovibrio liaohensis
KEGG pathway clih01200
Organism: Nitratidesulfovibrio liaohensis (Prokaryotes > Bacteria > Thermodesulfobacteriota > Nitratidesulfovibrio)
Genes are placed on KEGG's reference pathway by orthology. The organism may not use every step.
Only part of this genome's gene assignments is listed here.
Class: Pathway map

Glycolysis (Embden-Meyerhof pathway), glucose => pyruvate (module M00001, complete in this genome):
1) alpha-D-Glucose => alpha-D-Glucose 6-phosphate. ATP + alpha-D-Glucose <=> ADP + alpha-D-Glucose 6-phosphate (R01786, EC 2.7.1.2). Catalysed by glucokinase: KPS_001093.
2) alpha-D-Glucose 6-phosphate <=> D-Fructose 6-phosphate (R13199, EC 5.3.1.9). Catalysed by glucose-6-phosphate isomerase: KPS_002517.
3) D-Fructose 6-phosphate => D-Fructose 1,6-bisphosphate. ATP + D-Fructose 6-phosphate <=> ADP + D-Fructose 1,6-bisphosphate (R00756, EC 2.7.1.11). Catalysed by 6-phosphofructokinase 1: KPS_000952.
4) D-Fructose 1,6-bisphosphate <=> Glycerone phosphate + D-Glyceraldehyde 3-phosphate (R01068, EC 4.1.2.13). Catalysed by fructose-bisphosphate aldolase, class II: fba (KPS_000024); fructose-bisphosphate aldolase / 2-amino-3,7-dideoxy-D-threo-hept-6-ulosonate synthase: KPS_001997.
5) Glycerone phosphate <=> D-Glyceraldehyde 3-phosphate. D-Glyceraldehyde 3-phosphate <=> Glycerone phosphate (R01015, EC 5.3.1.1). Catalysed by triosephosphate isomerase (TIM): tpiA (KPS_000450).
6) D-Glyceraldehyde 3-phosphate <=> 3-Phospho-D-glyceroyl phosphate. D-Glyceraldehyde 3-phosphate + Orthophosphate + NAD+ <=> 3-Phospho-D-glyceroyl phosphate + NADH + H+ (R01061, EC 1.2.1.12). Catalysed by glyceraldehyde 3-phosphate dehydrogenase (phosphorylating): gap (KPS_000023), gap (KPS_001718).
7) 3-Phospho-D-glyceroyl phosphate <=> 3-Phospho-D-glycerate. ATP + 3-Phospho-D-glycerate <=> ADP + 3-Phospho-D-glyceroyl phosphate (R01512, EC 2.7.2.3). Catalysed by phosphoglycerate kinase: KPS_001174.
8) 3-Phospho-D-glycerate <=> 2-Phospho-D-glycerate. 2-Phospho-D-glycerate <=> 3-Phospho-D-glycerate (R01518, EC 5.4.2.11, 5.4.2.12). Catalysed by 2,3-bisphosphoglycerate-dependent phosphoglycerate mutase: gpmA (KPS_001746); 2,3-bisphosphoglycerate-independent phosphoglycerate mutase: gpmI (KPS_000557); 2,3-bisphosphoglycerate-independent phosphoglycerate mutase: KPS_001694.
9) 2-Phospho-D-glycerate <=> Phosphoenolpyruvate. 2-Phospho-D-glycerate <=> Phosphoenolpyruvate + H2O (R00658, EC 4.2.1.11). Catalysed by enolase 1/2/3: eno (KPS_002057), eno (KPS_002709).
10) Phosphoenolpyruvate => Pyruvate. ATP + Pyruvate <=> ADP + Phosphoenolpyruvate (R00200, EC 2.7.1.40). Catalysed by pyruvate kinase: pyk (KPS_001164).

Pentose phosphate pathway, non-oxidative phase, fructose-6P => ribose-5P (module M00007, complete in this genome):
1) D-Fructose 6-phosphate + D-Glyceraldehyde 3-phosphate <=> D-Erythrose 4-phosphate + D-Xylulose 5-phosphate (R01067, EC 2.2.1.1). Catalysed by transketolase: tkt (KPS_001175).
2) D-Erythrose 4-phosphate + D-Fructose 6-phosphate <=> Sedoheptulose 7-phosphate + D-Glyceraldehyde 3-phosphate. Sedoheptulose 7-phosphate + D-Glyceraldehyde 3-phosphate <=> D-Erythrose 4-phosphate + D-Fructose 6-phosphate (R08575, EC 2.2.1.2). Catalysed by transaldolase: fsa (KPS_000468).
3) Sedoheptulose 7-phosphate + D-Glyceraldehyde 3-phosphate <=> D-Ribose 5-phosphate + D-Xylulose 5-phosphate (R01641, EC 2.2.1.1). Catalysed by transketolase: tkt.
4) D-Xylulose 5-phosphate <=> D-Ribulose 5-phosphate. D-Ribulose 5-phosphate <=> D-Xylulose 5-phosphate (R01529, EC 5.1.3.1). Catalysed by ribulose-phosphate 3-epimerase: rpe (KPS_001176).
5) D-Ribulose 5-phosphate <=> D-Ribose 5-phosphate. D-Ribose 5-phosphate <=> D-Ribulose 5-phosphate (R01056, EC 5.3.1.6). Catalysed by ribose 5-phosphate isomerase B: rpiB (KPS_000599).

Glycine cleavage system (module M00621, complete in this genome):
1) Glycine + Lipoylprotein <=> [Protein]-S8-aminomethyldihydrolipoyllysine + CO2 (R03425, EC 1.4.4.2). Catalysed by glycine cleavage system P protein (glycine dehydrogenase) subunit 1: gcvPA (KPS_000324); glycine cleavage system P protein (glycine dehydrogenase) subunit 2: gcvPB (KPS_000323).
2) [Protein]-S8-aminomethyldihydrolipoyllysine + Tetrahydrofolate <=> Dihydrolipoylprotein + 5,10-Methylenetetrahydrofolate + Ammonia (R04125, EC 2.1.2.10). Catalysed by glycine cleavage system T protein (aminomethyltransferase): gcvT (KPS_000443).
3) Dihydrolipoylprotein => Lipoylprotein. Dihydrolipoylprotein + NAD+ <=> Lipoylprotein + NADH + H+ (R03815, EC 1.8.1.4). Catalysed by dihydrolipoyl dehydrogenase: KPS_000322.
4) From the substrate of step 2: Glycine + Tetrahydrofolate => Ammonia + 5,10-Methylenetetrahydrofolate. Glycine + Tetrahydrofolate + NAD+ <=> 5,10-Methylenetetrahydrofolate + Ammonia + CO2 + NADH + H+ (R01221, EC 1.4.1.27). Catalysed by glycine cleavage system P protein (glycine dehydrogenase) subunit 1: gcvPA; glycine cleavage system P protein (glycine dehydrogenase) subunit 2: gcvPB; dihydrolipoyl dehydrogenase: KPS_000322; glycine cleavage system T protein (aminomethyltransferase): gcvT; glycine cleavage system H protein: gcvH (KPS_000325).

Pyruvate oxidation, pyruvate => acetyl-CoA (module M00307, complete in this genome):
1) Pyruvate + Thiamin diphosphate => 2-(alpha-Hydroxyethyl)thiamine diphosphate. Reaction R00014.
2) 2-(alpha-Hydroxyethyl)thiamine diphosphate + Enzyme N6-(lipoyl)lysine => [Dihydrolipoyllysine-residue acetyltransferase] S-acetyldihydrolipoyllysine + Thiamin diphosphate. Reaction R03270.
3) [Dihydrolipoyllysine-residue acetyltransferase] S-acetyldihydrolipoyllysine => Acetyl-CoA + Enzyme N6-(dihydrolipoyl)lysine. Reaction R02569.
Alternative to steps 1-3: Pyruvate => Acetyl-CoA. Pyruvate + CoA + NAD+ <=> Acetyl-CoA + CO2 + NADH + H+ (R00209, EC 1.2.1.104). Catalysed by dihydrolipoyl dehydrogenase: KPS_000322. Alternatively: 2 Reduced ferredoxin + Acetyl-CoA + CO2 + 2 H+ <=> 2 Oxidized ferredoxin + Pyruvate + CoA (R01196, EC 1.2.7.1, 1.2.7.11). Catalysed by 2-oxoglutarate/2-oxoacid ferredoxin oxidoreductase subunit alpha: KPS_000223, KPS_000725, KPS_002296; 2-oxoglutarate/2-oxoacid ferredoxin oxidoreductase subunit beta: KPS_000224, KPS_000726, KPS_002297; pyruvate-ferredoxin/flavodoxin oxidoreductase: nifJ (KPS_002104). Alternatively: Pyruvate + CoA + Oxidized flavodoxin <=> Acetyl-CoA + CO2 + Reduced flavodoxin (R10866, EC 1.2.8.1). Catalysed by pyruvate-ferredoxin/flavodoxin oxidoreductase: nifJ.
4) Enzyme N6-(dihydrolipoyl)lysine => Enzyme N6-(lipoyl)lysine. Enzyme N6-(dihydrolipoyl)lysine + NAD+ <=> Enzyme N6-(lipoyl)lysine + NADH + H+ (R07618, EC 1.8.1.4). Catalysed by dihydrolipoyl dehydrogenase: KPS_000322.

Cysteine biosynthesis, serine => cysteine (module M00021, complete in this genome):
1) L-Serine => O-Acetyl-L-serine. L-Serine + Acetyl-CoA <=> O-Acetyl-L-serine + CoA (R00586, EC 2.3.1.30). Catalysed by serine O-acetyltransferase: KPS_003078.
2) O-Acetyl-L-serine + Hydrogen sulfide => L-Cysteine. O-Acetyl-L-serine + Hydrogen sulfide <=> L-Cysteine + Acetate (R00897, EC 2.5.1.47). Catalysed by cysteine synthase: cysK (KPS_003079).

Citrate cycle, first carbon oxidation, oxaloacetate => 2-oxoglutarate (module M00010, complete in this genome):
1) Oxaloacetate + Acetyl-CoA <=> Citrate. Citrate + CoA <=> Acetyl-CoA + H2O + Oxaloacetate (R00351, EC 2.3.3.3). Catalysed by citrate (Re)-synthase: KPS_001834.
2) Citrate => Isocitrate. Reaction R01325 then R01900 or R01324.
3) Isocitrate => 2-Oxoglutarate. Isocitrate + NADP+ <=> Oxalosuccinate + NADPH + H+ (R01899, EC 1.1.1.42). Catalysed by isocitrate dehydrogenase: icd (KPS_001985). Then: Oxalosuccinate <=> 2-Oxoglutarate + CO2 (R00268, EC 1.1.1.42). Catalysed by isocitrate dehydrogenase: icd. Alternatively: Isocitrate + NADP+ <=> 2-Oxoglutarate + CO2 + NADPH + H+ (R00267, EC 1.1.1.42). Catalysed by isocitrate dehydrogenase: icd.

Phosphate acetyltransferase-acetate kinase pathway, acetyl-CoA => acetate (module M00579, complete in this genome):
1) Acetyl-CoA <=> Acetyl phosphate. Acetyl-CoA + Orthophosphate <=> CoA + Acetyl phosphate (R00230, EC 2.3.1.8). Catalysed by phosphate acetyltransferase: pta (KPS_002108).
2) Acetyl phosphate <=> Acetate. ATP + Acetate <=> ADP + Acetyl phosphate (R00315, EC 2.7.2.1). Catalysed by acetate kinase: KPS_002109.

Reductive pentose phosphate cycle (Calvin cycle) (module M00165, partly present):
1) CO2 + D-Ribulose 1,5-bisphosphate => 3-Phospho-D-glycerate. Reaction R00024.
2) 3-Phospho-D-glycerate <=> 3-Phospho-D-glyceroyl phosphate. Reaction R01512 (KPS_001174), as in step 7 of module M00001.
3) 3-Phospho-D-glyceroyl phosphate <=> D-Glyceraldehyde 3-phosphate. Reaction R01061 (gap), as in step 6 of module M00001.
4) D-Glyceraldehyde 3-phosphate <=> Glycerone phosphate. Reaction R01015 (tpiA), as in step 5 of module M00001.
5) D-Glyceraldehyde 3-phosphate + Glycerone phosphate <=> D-Fructose 1,6-bisphosphate. Reaction R01068 (fba, KPS_001997), as in step 4 of module M00001.
6) D-Fructose 1,6-bisphosphate => D-Fructose 6-phosphate. D-Fructose 1,6-bisphosphate + H2O <=> D-Fructose 6-phosphate + Orthophosphate (R00762, EC 3.1.3.11). Catalysed by fructose-1,6-bisphosphatase II: glpX (KPS_000227); fructose-1,6-bisphosphatase I: fbp (KPS_000523).
7) D-Fructose 6-phosphate + D-Glyceraldehyde 3-phosphate <=> D-Erythrose 4-phosphate + D-Xylulose 5-phosphate. Reaction R01067 (tkt), as in step 1 of module M00007.
8) D-Erythrose 4-phosphate + Glycerone phosphate => Sedoheptulose 1,7-bisphosphate. Sedoheptulose 1,7-bisphosphate <=> Glycerone phosphate + D-Erythrose 4-phosphate (R01829, EC 4.1.2.13). Catalysed by fructose-bisphosphate aldolase, class II: fba.
9) From the product of step 7: D-Erythrose 4-phosphate + D-Fructose 6-phosphate <=> Sedoheptulose 7-phosphate + D-Glyceraldehyde 3-phosphate. Reaction R08575 (fsa), as in step 2 of module M00007.
10) From the product of step 8: Sedoheptulose 1,7-bisphosphate => Sedoheptulose 7-phosphate. Reaction R01845.
11) Sedoheptulose 7-phosphate + D-Glyceraldehyde 3-phosphate <=> D-Ribose 5-phosphate + D-Xylulose 5-phosphate. Reaction R01641 (tkt), as in step 3 of module M00007.
12) D-Ribose 5-phosphate <=> D-Ribulose 5-phosphate. Reaction R01056 (rpiB), as in step 5 of module M00007.
13) From the product of step 11: D-Xylulose 5-phosphate <=> D-Ribulose 5-phosphate. Reaction R01529 (rpe), as in step 4 of module M00007.
14) D-Ribulose 5-phosphate => D-Ribulose 1,5-bisphosphate. Reaction R01523.

Reductive citrate cycle (Arnon-Buchanan cycle) (module M00173, partly present):
1) Acetyl-CoA <=> Pyruvate. Reaction R01196 (KPS_000223, KPS_000725, KPS_002296, KPS_000224, KPS_000726, KPS_002297, nifJ), as in the alternative to steps 1-3 of module M00307. Alternatively: Reaction R10866 (nifJ), as in the alternative to steps 1-3 of module M00307.
2) Pyruvate => Phosphoenolpyruvate. ATP + Pyruvate + H2O <=> AMP + Phosphoenolpyruvate + Orthophosphate (R00199, EC 2.7.9.2). Catalysed by pyruvate, water dikinase: KPS_000535, KPS_000878, KPS_001534, KPS_001537, KPS_002226, KPS_002229, KPS_002498, KPS_002775.
3) Phosphoenolpyruvate => Oxaloacetate. Reaction R00345.
Alternative to steps 2-3: Pyruvate => Oxaloacetate. ATP + Pyruvate + HCO3- <=> ADP + Orthophosphate + Oxaloacetate (R00344, EC 6.4.1.1). Catalysed by pyruvate carboxylase: KPS_000536.
4) Oxaloacetate <=> (S)-Malate. Reaction R00342.
5) (S)-Malate <=> Fumarate. (S)-Malate <=> Fumarate + H2O (R01082, EC 4.2.1.2). Catalysed by fumarate hydratase subunit alpha: KPS_002865; fumarate hydratase subunit beta: KPS_002866; fumarate hydratase, class II: KPS_002313.
6) Fumarate <=> Succinate. Quinone + Succinate <=> Hydroquinone + Fumarate (R02164, EC 1.3.5.1). Catalysed by succinate dehydrogenase iron-sulfur subunit: KPS_001396.
7) Succinate <=> Succinyl-CoA. ATP + Succinate + CoA <=> ADP + Orthophosphate + Succinyl-CoA (R00405, EC 6.2.1.5). Catalysed by succinyl-CoA synthetase alpha subunit: sucD (KPS_000037).
8) Succinyl-CoA <=> 2-Oxoglutarate. 2 Reduced ferredoxin + Succinyl-CoA + CO2 + 2 H+ <=> 2 Oxidized ferredoxin + 2-Oxoglutarate + CoA (R01197, EC 1.2.7.11, 1.2.7.3). Catalysed by 2-oxoglutarate/2-oxoacid ferredoxin oxidoreductase subunit alpha: KPS_000223, KPS_000725, KPS_002296; 2-oxoglutarate/2-oxoacid ferredoxin oxidoreductase subunit beta: KPS_000224, KPS_000726, KPS_002297.
9) 2-Oxoglutarate <=> Isocitrate. Reaction R00267 (icd), as in step 3 of module M00010.
10) Isocitrate => cis-Aconitate. Reaction R01900.
11) cis-Aconitate => Citrate. Reaction R01325.
12) Citrate => (3S)-Citryl-CoA. Reaction R01322.
13) (3S)-Citryl-CoA => Oxaloacetate + Acetyl-CoA. Reaction R00354.

Further reactions:
Acetyl-CoA => Malonyl-CoA. ATP + Acetyl-CoA + HCO3- <=> ADP + Orthophosphate + Malonyl-CoA (R00742, EC 6.4.1.2). Catalysed by acetyl-CoA carboxylase carboxyl transferase subunit alpha: KPS_001008.
Glycine => L-Serine. 5,10-Methylenetetrahydrofolate + Glycine + H2O <=> Tetrahydrofolate + L-Serine (R00945, EC 2.1.2.1). Catalysed by glycine hydroxymethyltransferase: KPS_003551.
Hydroxypyruvate => D-Glycerate. D-Glycerate + NAD+ <=> Hydroxypyruvate + NADH + H+ (R01388, EC 1.1.1.29). Catalysed by glycerate dehydrogenase: KPS_000310.
D-Glycerate => 2-Phospho-D-glycerate. D-Glycerate + ATP <=> 2-Phospho-D-glycerate + ADP (R08572, EC 2.7.1.165). Catalysed by glycerate 2-kinase: KPS_003231.
D-Glucono-1,5-lactone 6-phosphate => 6-Phospho-D-gluconate. D-Glucono-1,5-lactone 6-phosphate + H2O <=> 6-Phospho-D-gluconate (R02035, EC 3.1.1.31). Catalysed by 6-phosphogluconolactonase: pgl (KPS_003635).
CO2 <=> Formylmethanofuran. Formylmethanofuran + 2 Oxidized ferredoxin + H2O <=> Methanofuran + 2 Reduced ferredoxin + CO2 + 2 H+ (R03015, EC 1.2.7.12). Catalysed by formylmethanofuran dehydrogenase subunit E: KPS_001904.
Coenzyme M 7-mercaptoheptanoylthreonine-phosphate heterodisulfide => Coenzyme B + Coenzyme M. Coenzyme B + Coenzyme M + 2 Oxidized ferredoxin <=> Coenzyme M 7-mercaptoheptanoylthreonine-phosphate heterodisulfide + 2 Reduced ferredoxin + 2 H+ (R11931, EC 1.8.7.3). Catalysed by heterodisulfide reductase subunit A2: KPS_000425; heterodisulfide reductase subunit B2: KPS_000424; heterodisulfide reductase subunit C2: KPS_000423.
Coenzyme M 7-mercaptoheptanoylthreonine-phosphate heterodisulfide => Coenzyme B + Coenzyme M. Coenzyme B + Coenzyme M + 2 Coenzyme F420 + 2 Reduced ferredoxin + 2 H+ <=> Coenzyme M 7-mercaptoheptanoylthreonine-phosphate heterodisulfide + 2 Reduced coenzyme F420 + 2 Oxidized ferredoxin (R11928, EC 1.8.98.4). Catalysed by heterodisulfide reductase subunit A2: KPS_000425; heterodisulfide reductase subunit B2: KPS_000424; heterodisulfide reductase subunit C2: KPS_000423.
Coenzyme M 7-mercaptoheptanoylthreonine-phosphate heterodisulfide => Coenzyme B + Coenzyme M. Coenzyme B + Coenzyme M + 2 Reduced ferredoxin + 2 H+ <=> Coenzyme M 7-mercaptoheptanoylthreonine-phosphate heterodisulfide + 2 Oxidized ferredoxin + 2 Hydrogen (R11943, EC 1.8.98.5). Catalysed by heterodisulfide reductase subunit A2: KPS_000425; heterodisulfide reductase subunit B2: KPS_000424; heterodisulfide reductase subunit C2: KPS_000423.
Coenzyme M 7-mercaptoheptanoylthreonine-phosphate heterodisulfide => Coenzyme B + Coenzyme M. Coenzyme B + Coenzyme M + 2 Reduced ferredoxin + 2 CO2 + 2 H+ <=> Coenzyme M 7-mercaptoheptanoylthreonine-phosphate heterodisulfide + 2 Oxidized ferredoxin + 2 Formate (R11944, EC 1.8.98.6). Catalysed by heterodisulfide reductase subunit A2: KPS_000425; heterodisulfide reductase subunit B2: KPS_000424; heterodisulfide reductase subunit C2: KPS_000423.
Acetate => Acetyl-CoA. ATP + Acetate + CoA <=> AMP + Diphosphate + Acetyl-CoA (R00235, EC 6.2.1.1). Catalysed by acetyl-CoA synthetase: KPS_000002, acs (KPS_002020), acs (KPS_003213).
CO2 <=> CO. CO + H2O + 2 Oxidized ferredoxin <=> CO2 + 2 Reduced ferredoxin + 2 H+ (R07157, EC 1.2.7.4). Catalysed by anaerobic carbon-monoxide dehydrogenase iron sulfur subunit: KPS_003643; anaerobic carbon-monoxide dehydrogenase catalytic subunit: cooS (KPS_002595).
10-Formyltetrahydrofolate => 5,10-Methenyltetrahydrofolate. 5,10-Methenyltetrahydrofolate + H2O <=> 10-Formyltetrahydrofolate + H+ (R01655, EC 3.5.4.9). Catalysed by methylenetetrahydrofolate dehydrogenase (NADP+) / methenyltetrahydrofolate cyclohydrolase: folD (KPS_002056).
5,10-Methenyltetrahydrofolate => 5,10-Methylenetetrahydrofolate. 5,10-Methylenetetrahydrofolate + NADP+ <=> 5,10-Methenyltetrahydrofolate + NADPH (R01220, EC 1.5.1.5). Catalysed by methylenetetrahydrofolate dehydrogenase (NADP+) / methenyltetrahydrofolate cyclohydrolase: folD.
5,10-Methylenetetrahydrofolate => 5-Methyltetrahydrofolate. 5-Methyltetrahydrofolate + NAD+ <=> 5,10-Methylenetetrahydrofolate + NADH + H+ (R07168, EC 1.5.1.54). Catalysed by methylenetetrahydrofolate reductase (NADH): metF (KPS_003481).
(S)-Malate <=> Pyruvate + CO2. (S)-Malate + NADP+ <=> Pyruvate + CO2 + NADPH + H+ (R00216, EC 1.1.1.40). Catalysed by malate dehydrogenase (oxaloacetate-decarboxylating)(NADP+): KPS_001830.
3-Phospho-D-glycerate => 3-Phosphonooxypyruvate. 3-Phospho-D-glycerate + NAD+ <=> 3-Phosphonooxypyruvate + NADH + H+ (R01513, EC 1.1.1.95). Catalysed by D-3-phosphoglycerate dehydrogenase / 2-oxoglutarate reductase: KPS_002149.
D-Ribose 5-phosphate <=> 5-Phospho-alpha-D-ribose 1-diphosphate. ATP + D-Ribose 5-phosphate <=> AMP + 5-Phospho-alpha-D-ribose 1-diphosphate (R01049, EC 2.7.6.1). Catalysed by ribose-phosphate pyrophosphokinase: KPS_000607.
(S)-Malate <=> Acetyl-CoA + Glyoxylate. (S)-Malate + CoA <=> Acetyl-CoA + H2O + Glyoxylate (R00472, EC 2.3.3.9). Catalysed by malate synthase: KPS_002494.
D-Glyceraldehyde 3-phosphate => 3-Phospho-D-glycerate. D-Glyceraldehyde 3-phosphate + NADP+ + H2O <=> 3-Phospho-D-glycerate + NADPH + H+ (R01058, EC 1.2.1.9). Catalysed by glyceraldehyde-3-phosphate dehydrogenase (NADP+): KPS_002023.
2-Oxoglutarate => Succinyl-CoA. 2-Oxoglutarate + CoA + NAD+ <=> Succinyl-CoA + CO2 + NADH + H+ (R08549, EC 1.2.1.105). Catalysed by dihydrolipoyl dehydrogenase: KPS_000322.
alpha-D-Glucose 6-phosphate <=> beta-D-Fructose 6-phosphate (R02740, EC 5.3.1.9). Catalysed by glucose-6-phosphate isomerase: KPS_002517.
L-Serine => Ammonia + Pyruvate. L-Serine <=> Pyruvate + Ammonia (R00220, EC 4.3.1.17). Catalysed by L-serine dehydratase: KPS_000022.
Formylmethanofuran => Formate. Formylmethanofuran + H2O <=> Formate + Methanofuran (R08060, EC 1.2.7.12). Catalysed by formylmethanofuran dehydrogenase subunit E: KPS_001904.
Formate => CO2. Formate + NAD+ <=> H+ + CO2 + NADH (R00519, EC 1.17.1.9). Catalysed by formate dehydrogenase major subunit: fdnG (KPS_000769), fdnG (KPS_001491), fdnG (KPS_002719), fdnG (KPS_002949); formate dehydrogenase iron-sulfur subunit: KPS_002720, KPS_003015.

Modules complete in this genome:
Cysteine biosynthesis, serine => cysteine (M00021)
Citrate cycle, first carbon oxidation, oxaloacetate => 2-oxoglutarate (M00010)
Glycolysis, core module involving three-carbon compounds (M00002)
PRPP biosynthesis, ribose-5P => PRPP (M00005)
Glycolysis (Embden-Meyerhof pathway), glucose => pyruvate (M00001)
Pentose phosphate pathway, non-oxidative phase, fructose-6P => ribose-5P (M00007)
Glycine cleavage system (M00621)
Phosphate acetyltransferase-acetate kinase pathway, acetyl-CoA => acetate (M00579)
Pyruvate oxidation, pyruvate => acetyl-CoA (M00307)
